One subsystem of Generated by homology with MetaCyc database (JunGeng/Microbiota-D3), a genome-scale metabolic model of Phocaeicola plebeius DSM 17135: 4 reactions and 4 genes.

1. carbamoyl phosphate synthase;carbamoyl-phosphate synthetase;carbamoyl phosphate synthetase;glutamine-dependent carbamoyl-phosphate synthase;carbamoyl-phosphate synthase (glutamine-hydrolysing), EC 6.3.5.5
   2 ATP + L-glutamine + hydrogencarbonate + H2O => 2 ADP + carbamoyl phosphate + L-glutamate + 2 H+ + phosphate  (system)
   Genes: carB or carB

2. aspartate carbamoyltransferase;aspartate transcarbamylase, EC 2.1.3.2
   carbamoyl phosphate + L-aspartate <=> N-carbamoyl-L-aspartate + H+ + phosphate  (system)
   Genes: carB or pyrI or carB

3. dihydroorotate dehydrogenase, EC 1.3.5.2
   (S)-dihydroorotate + ETR-Quinones => ETR-Quinols + orotate  (system)
   Genes: BACPLE_RS07495

4. orotate phosphoribosyltransferase, EC 2.4.2.10
   orotidine 5'-phosphate + diphosphate <=> orotate + 5-phospho-alpha-D-ribose 1-diphosphate  (system)
   Genes: pyrE

Genes: carB, pyrI, BACPLE_RS07495, pyrE

Subsystem: UMP biosynthesis I